L_lactis_3A (DriesClose/Validation-PaRMMoSaHN): MUC-GLYCAN DEG
Organism: an organism or community that the file does not name
14 reactions and 1 gene.

- H2O + Lactose-6-phosphate -> Phosphate + LACT in the cytosol. glycosyl hydrolase family 35 protein (EC 3.2.1.23), encoded by EABAIN_11015.
- H2O + LACT -> D-Glucose + Galactose in the cytosol. Lactose galactohydrolase (EC 3.2.1.23), encoded by EABAIN_11015.
- H2O + LACT -> Galactose + ALPHA-D-GLUCOSE in the cytosol. Lactose galactohydrolase (EC 3.2.1.23), encoded by EABAIN_11015.
- H2O + LacCer -> beta D-Galactose + Glucocerebroside in the cytosol. beta-D-Galactosyl-1,4-beta-D-glucosylceramide galactohydrolase (EC 3.2.1.23), encoded by EABAIN_11015.
- H2O + 3-Ketolactose -> beta-D-Glucose + 3-Keto-beta-D-galactose in the cytosol. 3-Ketolactose galactohydrolase (EC 3.2.1.23), encoded by EABAIN_11015.
- H2O + GA1 -> Galactose + GA2 in the cytosol. Gal-beta1->3GalNAc-beta1->4Gal-beta1->4Glc-beta1->1'Cer galactohydrolase (EC 3.2.1.23), encoded by EABAIN_11015.
- H2O + GM1 <-> Galactose + GM2 in the cytosol. glycosyl hydrolase family 35 protein (EC 3.2.1.23), encoded by EABAIN_11015.
- H2O + LacCer -> Galactose + Glucocerebroside in the cytosol. beta-D-Galactosyl-1,4-beta-D-glucosylceramide galactohydrolase (EC 3.2.1.23), encoded by EABAIN_11015.
- H2O + GM1 -> Galactose + GM2 in the cytosol. D-Galactosyl-N-acetyl-D-galactosaminyl-(N-acetylneuraminyl)-D- galactosyl-D-glucosylceramide galactohydrolase (EC 3.2.1.23), encoded by EABAIN_11015.
- H2O + LacCer -> Glucocerebroside + alpha-D-Galactose in the cytosol. R06099 (EC 3.2.1.23), encoded by EABAIN_11015.
- H2O + GM1 -> beta D-Galactose + GM2 in the cytosol. D-Galactosyl-N-acetyl-D-galactosaminyl-(N-acetylneuraminyl)-D- galactosyl-D-glucosylceramide galactohydrolase (EC 3.2.1.23), encoded by EABAIN_11015.
- H2O + GM1 -> GM2 + alpha-D-Galactose in the cytosol. D-Galactosyl-N-acetyl-D-galactosaminyl-(N-acetylneuraminyl)-D- galactosyl-D-glucosylceramide galactohydrolase (EC 3.2.1.23), encoded by EABAIN_11015.
- H2O + GA1 -> beta D-Galactose + GA2 in the cytosol. Gal-beta1->3GalNAc-beta1->4Gal-beta1->4Glc-beta1->1'Cer galactohydrolase (EC 3.2.1.23), encoded by EABAIN_11015.
- H2O + GA1 -> GA2 + alpha-D-Galactose in the cytosol. Gal-beta1->3GalNAc-beta1->4Gal-beta1->4Glc-beta1->1'Cer galactohydrolase (EC 3.2.1.23), encoded by EABAIN_11015.